Cardiolipin Biosynthesis CL(16:1(9Z)/18:1(9Z)/18:1(9Z)/14:0) (SMP0640907)

Organism: Rattus norvegicus
Category: Metabolite Pathway / Metabolic
Propagated by homology from SMP0210060

Description:
Cardiolipin (CL) is an important component of the inner mitochondrial membrane where it constitutes about 20% of the total lipid composition. It is essential for the optimal function of numerous enzymes that are involved in mitochondrial energy metabolism (Wikipedia). Cardiolipin biosynthesis occurs mainly in the mitochondria, but there also exists an alternative synthesis route for CDP-diacylglycerol that takes place in the endoplasmic reticulum. This second route may supplement this pathway. All membrane-localized enzymes are coloured dark green in the image. First, dihydroxyacetone phosphate (or glycerone phosphate) from glycolysis is used by the cytosolic enzyme glycerol-3-phosphate dehydrogenase [NAD(+)] to synthesize sn-glycerol 3-phosphate. Second, the mitochondrial outer membrane enzyme glycerol-3-phosphate acyltransferase esterifies an acyl-group to the sn-1 position of sn-glycerol 3-phosphate to form 1-acyl-sn-glycerol 3-phosphate (lysophosphatidic acid or LPA). Third, the enzyme 1-acyl-sn-glycerol-3-phosphate acyltransferase converts LPA into phosphatidic acid (PA or 1,2-diacyl-sn-glycerol 3-phosphate) by esterifying an acyl-group to the sn-2 position of the glycerol backbone. PA is then transferred to the inner mitochondrial membrane to continue cardiolipin synthesis. Fourth, magnesium-dependent phosphatidate cytidylyltransferase catalyzes the conversion of PA into CDP-diacylglycerol. Fifth, CDP-diacylglycerol--glycerol-3-phosphate 3-phosphatidyltransferase synthesizes phosphatidylglycerophosphate (PGP). Sixth, phosphatidylglycerophosphatase and protein-tyrosine phosphatase dephosphorylates PGP to form phosphatidylglycerol (PG). Last, cardiolipin synthase catalyzes the synthesis of cardiolipin by transferring a phosphatidyl group from a second CDP-diacylglycerol to PG. It requires a divalent metal cation cofactor.

References:
PMID 15057822, PMID 22673903, PMID 15489334, PMID 15632090